One subsystem of 469616.30 (emmamglass/PATHGENN), a genome-scale metabolic model of Fusobacterium mortiferum ATCC 9817: 16 reactions and 16 genes.
The model file names no subsystems; reactions are grouped by the subsystem or pathway that their identifiers have in BiGG, VMH, KEGG or MetaCyc, so a group may be only a fragment of its pathway.
Gene identifiers with a prefix, such as smf:Smon_0517, appear to be sequence matches in KEGG and can belong to other species.

1. ATP:N-ribosylnicotinamide 5'-phosphotransferase, EC 2.7.1.22
   N-Ribosylnicotinamide + ATP <=> ADP + H+ + Nicotinamide ribonucleotide  (cytosol)
   Genes: smf:Smon_0517

2. Atp:Nicotinamide-Nucleotide Adenylyltransferase, Nucleus, EC 2.7.7.1, 2.7.7.18
   Nicotinamide ribonucleotide + ATP <=> NAD + PPi  (cytosol)
   Genes: smf:Smon_0517 or clt:CM240_1495 or fmo:C4N19_11800

3. Nicotinamide-D-ribonucleotide amidohydrolase, EC 3.5.1.42
   H2O + Nicotinamide ribonucleotide <=> NH3 + Nicotinate ribonucleotide  (cytosol)
   Genes: fmo:C4N19_00470

4. Nicotinate Phosphoribosyltransferase, EC 2.4.2.11
   Nicotinate ribonucleotide + PPi <=> Niacin + PRPP  (cytosol)
   Genes: aaxa:NCTC10138_01451 or fmo:C4N19_12820

5. Nicotinate D-ribonucleoside:orthophosphate ribosyltransferase, EC 2.4.2.1
   Nicotinate D-ribonucleoside + Phosphate <=> H+ + Niacin + Ribose 1-phosphate  (cytosol)
   Genes: fmo:C4N19_04140

6. Nicotinamidase, EC 3.5.1.19, 3.5.1.4
   H2O + Nicotinamide <=> NH3 + Niacin  (cytosol)
   Genes: ful:C4N20_06840

7. N-Ribosylnicotinamide:orthophosphate ribosyltransferase, EC 2.4.2.1
   Phosphate + N-Ribosylnicotinamide <=> Nicotinamide + H+ + Ribose 1-phosphate  (cytosol)
   Genes: fmo:C4N19_04140

8. Atp:Nicotinamide-Nucleotide Adenylyltransferase, Nucleus, EC 2.7.7.1, 2.7.7.18
   ATP + Nicotinate ribonucleotide => PPi + Deamido-NAD  (cytosol)
   Genes: smf:Smon_0517 or clt:CM240_1495 or fmo:C4N19_11800

9. Nad(+) Synthetase, EC 6.3.1.5, 6.3.5.1
   Deamido-NAD + ATP + NH3 => AMP + NAD + PPi + 2 H+  (cytosol)
   Genes: fmo:C4N19_04860

10. Deamino-NAD+ nucleotidohydrolase, EC 3.6.1.22, 3.6.1.9
   H2O + Deamido-NAD <=> AMP + 2 H+ + Nicotinate ribonucleotide  (cytosol)
   Genes: nah:F5544_28270

11. L-Aspartate Oxidase, EC 1.4.3.16
   O2 + L-Aspartate => Iminoaspartate + H2O2  (cytosol)
   Genes: fmo:C4N19_07630 or mbf:BHV42_08210

12. Quinolinate Synthase, EC 2.5.1.72
   Glycerone-phosphate + Iminoaspartate => 2 H2O + Phosphate + H+ + Quinolinate  (cytosol)
   Genes: fmo:C4N19_07625

13. Methylitaconate delta2-delta3-isomerase, EC 5.3.3.6
   Methylitaconate <=> Dimethylmaleic acid  (cytosol)
   Genes: tep:TepRe1_0403

14. NAD diphosphatase, EC 3.6.1.22, 3.6.1.9
   H2O + NAD => AMP + 2 H+ + Nicotinamide ribonucleotide  (cytosol)
   Genes: nah:F5544_28270

15. Rxnbwi-19.X, EC 2.7.1.23
   ATP + NAD <=> NADP + ADP + H+  (cytosol)
   Genes: fmo:C4N19_03770

16. 2,5-Dihydroxypyridine:Oxygen 5,6-Oxidoreductase, EC 1.13.11.9
   2,5-Dihydroxypyridine + O2 => N-Formyl maleamic acid + H+  (cytosol)
   Genes: has:Halsa_0295

Subsystem: Nicotinate and nicotinamide metabolism